One subsystem of GCA_003697165.2 (dienerlab/2026_strain_course), a genome-scale metabolic model of an organism or community that the file does not name: 4 reactions and 3 genes.

1. 1,2-Ethanediol:NAD+ oxidoreductase, EC 1.1.1.77
   NAD + 1,2-Ethanediol <-> H+ + NADH + Glycolaldehyde  (cytosol)
   Genes: CP033092_2_1006 or CP033092_2_115 or CP033092_2_1361

2. Propane-1,2-diol:NAD+ oxidoreductase, EC 1.1.1.77
   NAD + 1,2-Propanediol <-> H+ + NADH + L-Lactaldehyde  (cytosol)
   Genes: CP033092_2_1006 or CP033092_2_115 or CP033092_2_1361

3. (S)-Propane-1,2-diol:NAD+ oxidoreductase, EC 1.1.1.77
   NAD + (2S)-propane-1,2-diol <-> H+ + NADH + L-Lactaldehyde  (cytosol)
   Genes: CP033092_2_1006 or CP033092_2_115 or CP033092_2_1361

4. (R)-Propane-1,2-diol:NAD+ oxidoreductase, EC 1.1.1.77
   NAD + (R)-1,2-Propanediol <-> H+ + NADH + D-Lactaldehyde  (cytosol)
   Genes: CP033092_2_1006 or CP033092_2_115 or CP033092_2_1361

Subsystem: FUCDEGRA-NP